One subsystem of KBase model GCF_000340435.2, a genome-scale metabolic model of Mycobacterium haemophilum DSM 44634: 35 reactions and 24 genes.
The model file names no subsystems; reactions are grouped by the subsystem or pathway that their identifiers have in BiGG, VMH, KEGG or MetaCyc, so a group may be only a fragment of its pathway.

reaction | equation | compartment | EC | gene rule | PMID
Uroporphyrinogen I carboxy-lyase | 4 H+ + UroporphyrinogenI ⇌ 4 CO2 + CoproporphyrinogenI | cytosol | 4.1.1.37 | B586_RS07930 | -
S-Adenosyl-L-methionine:precorrin-4 C20-methyltransferase | S-Adenosyl-L-methionine + Precorrin 2 ⇌ S-Adenosyl-homocysteine + H+ + Precorrin 3A | cytosol | 2.1.1.130 | B586_RS11515 | -
Precorrin 5 <=> Precorrin 6X | H2O + S-Adenosyl-L-methionine + Precorrin 5 ⇌ S-Adenosyl-homocysteine + Acetate + 2 H+ + Precorrin 6A | cytosol | 2.1.1.152 | B586_RS16030 | -
cobalt-precorrin-4 methyltransferase | S-Adenosyl-L-methionine + Cobalt-precorrin 4 ⇌ S-Adenosyl-homocysteine + H+ + Cobalt-precorrin 5 | cytosol | 2.1.1.133 | B586_RS11530 | -
S-adenosyl-L-methionine:precorrin-4 C11 methyltransferase | S-Adenosyl-L-methionine + Precorrin 4 ⇌ S-Adenosyl-homocysteine + H+ + Precorrin 5 | cytosol | 2.1.1.133 | B586_RS11530 | -
S-Adenosyl-L-methionine:precorrin-3B C17-methyltransferase | S-Adenosyl-L-methionine + Precorrin 3B ⇌ S-Adenosyl-homocysteine + 2 H+ + Precorrin 4 | cytosol | 2.1.1.131 | B586_RS11515 | -
precorrin-3B C17-methyltransferase | S-Adenosyl-L-methionine + Cobalt-precorrin 3 ⇌ S-Adenosyl-homocysteine + Cobalt-precorrin 4 | cytosol | 2.1.1.131 | B586_RS11515 | -
5-aminolevulinate hydro-lyase (adding 5-aminolevulinate and cyclizing; porphobilinogen-forming) | 2 5-Aminolevulinate → 2 H2O + H+ + Porphobilinogen | cytosol | 4.2.1.24 | B586_RS02900 and B586_RS03935 | -
porphobilinogen:(4-[2-carboxyethyl]-3-[carboxymethyl]pyrrol-2-yl)methyltransferase (hydrolysing) | H2O + 4 Porphobilinogen → 4 NH3 + Hydroxymethylbilane | cytosol | 2.5.1.61, 4.3.1.8 | B586_RS02890 | -
Hydroxymethylbilane hydro-lyase(cyclizing) | Hydroxymethylbilane ⇌ H2O + UroporphyrinogenIII | cytosol | 4.2.1.75 | B586_RS02895 | -
Uroporphyrinogen-III carboxy-lyase | 4 H+ + UroporphyrinogenIII ⇌ 4 CO2 + CoproporphyrinogenIII | cytosol | 4.1.1.37 | B586_RS07930 | -
Coproporphyrinogen:oxygen oxidoreductase(decarboxylating) | O2 + 2 H+ + CoproporphyrinogenIII ⇌ 2 H2O + 2 CO2 + ProtoporphyrinogenIX | cytosol | 1.3.3.3 | B586_RS13130 | -
Protoporphyrinogen-IX:oxygen oxidoreductase | 3 O2 + 2 ProtoporphyrinogenIX ⇌ 6 H2O + 2 Protoporphyrin | cytosol | 1.3.3.4 | B586_RS07935 | -
protoheme ferro-lyase (protoporphyrin-forming) | Protoporphyrin + Fe2+ ⇌ Heme + 2 H+ | cytosol | 4.99.1.1 | B586_RS09175 | -
protoheme IX farnesyltransferase | H2O + Heme + Farnesyldiphosphate ⇌ PPi + H+ + hemeO | cytosol | 2.5.1.- | B586_RS09020 | -
L-threonine-O-3-phosphate carboxy-lyase | H+ + L-Threonine phosphate → CO2 + (R)-1-Aminopropan-2-yl phosphate | cytosol | 4.1.1.81 | B586_RS12325 | -
adenosylcobyric acid:(R)-1-aminopropan-2-yl phosphate ligase | ATP + (R)-1-Aminopropan-2-yl phosphate + Adenosylcobyric acid ⇌ ADP + Phosphate + H+ + Adenosyl cobinamide phosphate | cytosol | 6.3.1.10 | B586_RS12340 | -
Adenosyl cobinamide kinase | ATP + Adenosyl cobinamide ⇌ ADP + H+ + Adenosyl cobinamide phosphate | cytosol | 2.7.1.156 | B586_RS03910 | -
Adenosyl cobinamide phosphate guanyltransferase | GTP + Adenosyl cobinamide phosphate ⇌ PPi + H+ + Adenosylcobinamide-GDP | cytosol | 2.7.7.62 | B586_RS03910 | -
Adenosylcobalamin 5'-phosphate synthase | alpha-Ribazole + Adenosylcobinamide-GDP ⇌ H+ + GMP + Calomide | cytosol | 2.7.8.26 | B586_RS12185 | -
rxn04413 | GTP + Adenosyl cobinamide ⇌ GDP + H+ + Adenosyl cobinamide phosphate | cytosol | 2.7.1.156 | B586_RS03910 | -
(S)-4-Amino-5-oxopentanoate 4,5-aminomutase | 5-Aminolevulinate ⇌ L-Glutamate1-semialdehyde | cytosol | 5.4.3.8 | B586_RS02960 | -
L-glutamate-semialdehyde: NADP+ oxidoreductase(L-glutamyl-tRNA(Glu)-forming) | NADPH + H+ + L-Glutamyl-tRNA-Glu ⇌ NADP + L-Glutamate1-semialdehyde + tRNA-Glu | cytosol | 1.2.1.70 | B586_RS02885 | -
L-Glutamate:tRNA(Glu) ligase (AMP-forming) | ATP + L-Glutamate + tRNA-Glu → PPi + AMP + H+ + L-Glutamyl-tRNA-Glu | cytosol | 6.1.1.17, 6.1.1.24 | B586_RS06675 | -
precorrin-8X methylmutase | 2 H+ + Cobalt-precorrin 8 ⇌ Cobyrinate | cytosol | 5.4.1.2, 5.4.99.60 | B586_RS11510 | -
cob(II)yrinic acid-a,c-diamide:FMN oxidoreductase | FMNH2 + 2 Cob(II)yrinate diamide ⇌ FMN + 3 H+ + 2 Cob(I)yrinate diamide | cytosol | 1.16.8.1 | B586_RS01735 | -
ATP:cob(I)yrinic acid-a,c-diamide Cobeta-adenosyltransferase | ATP + H+ + Cob(I)yrinate diamide ⇌ Triphosphate + Adenosyl cobyrinate diamide | cytosol | 2.5.1.17 | B586_RS07260 | -
ATP:cobinamide Cobeta-adenosyltransferase | ATP + H+ + Cobinamide ⇌ Triphosphate + Adenosyl cobinamide | cytosol | 2.5.1.17 | B586_RS07260 | -
adenosylcobyric acid:(R)-1-aminopropan-2-ol ligase (ADP-forming) | ATP + 1-Aminopropan-2-ol + Adenosylcobyric acid ⇌ ADP + Phosphate + H+ + Adenosyl cobinamide | cytosol | 6.3.1.10 | B586_RS12340 | -
adenosylcobyric acid synthase (glutamine-hydrolysing) | 4 H2O + 4 ATP + 4 L-Glutamine + Adenosyl cobyrinate diamide ⇌ 4 ADP + 4 Phosphate + 4 L-Glutamate + 4 H+ + Adenosylcobyric acid | cytosol | 6.3.5.10 | B586_RS03905 | -
Nicotinate-nucleotide:dimethylbenzimidazole phospho-D-ribosyltransferase | Nicotinate ribonucleotide + Dimethylbenzimidazole ⇌ H+ + Niacin + alpha-Ribazole 5'-phosphate | cytosol | 2.4.2.21 | B586_RS12180 | -
alpha-ribazole 5-phosphate phosphatase | H2O + alpha-Ribazole 5'-phosphate → Phosphate + alpha-Ribazole | cytosol | 3.1.3.73 | - | -
Precorrin 8X 11,12-methylmutase | 3 H+ + Precorrin 8 ⇌ Hydrogenobyrinate | cytosol | 5.4.1.2, 5.4.99.61 | B586_RS11510 | -
S-Adenosyl-L-methionine:uroporphyrin-III C-methyltransferase | NAD + Precorrin 2 → NADH + 2 H+ + Sirohydrochlorin | cytosol | 1.3.1.76 | - | -
S-Adenosyl-L-methionine:uroporphyrin-III C-methyltransferase | Sirohydrochlorin + Fe2+ → 2 H+ + Siroheme | cytosol | 4.99.1.4 | - | -

Subsystem: Porphyrin and chlorophyll metabolism